Path2Models BMID000000140813: Histidine metabolism
Organism: Thermotoga thermarum DSM 5069
17 reactions and 29 genes.
The model assigns no subsystems; reactions are grouped by the KEGG pathway of their KEGG reaction, so a group may be only a fragment of its pathway. Arrows are two-way because the pipeline did not curate directions.

- H(+) + H2O + 4-Imidazolone-5-propanoate <-> H(+) + N-formimidoyl-L-glutamate(1-) in the intracellular. 4-imidazolone-5-propanoate amidohydrolase (EC 3.5.2.7), encoded by Theth_0980 or MetaCyc_GHXV_1003_MONOMER.
- L-glutamate + 5-formimidoyltetrahydrofolate(2-) <-> N-formimidoyl-L-glutamate(1-) + (6S)-5,6,7,8-tetrahydrofolate in the intracellular. 5-Formiminotetrahydrofolate:L-glutamate N-formiminotransferase (EC 2.1.2.5, 4.3.1.4), encoded by Theth_0981 or MetaCyc_GHXV_1004_MONOMER.
- H2O + N-formimidoyl-L-glutamate(1-) <-> formamide + L-glutamate in the intracellular. N-Formimino-L-glutamate formiminohydrolase (EC 3.5.3.8), encoded by Theth_0981 or MetaCyc_GHXV_547_MONOMER.
- 3-(imidazol-4-yl)-2-oxopropyl phosphate(2-) + L-glutamate <-> L-histidinol phosphate(1-) + 2-oxoglutarate in the intracellular. 5-Amino-2-oxopentanoate:2-oxoglutarate aminotransferase (EC 2.6.1.9), encoded by Theth_1025 or Theth_1731 or MetaCyc_GHXV_1049_MONOMER.
- H(+) + H2O + 4-oxoglutaramate <-> H(+) + NH4(+) + 2-oxoglutarate in the intracellular. R00270, no gene assigned.
- NH4(+) + trans-urocanate <-> L-histidine zwitterion in the intracellular. L-histidine ammonia-lyase (urocanate-forming) (EC 4.3.1.3), encoded by Theth_0380 or MetaCyc_GHXV_386_MONOMER.
- H2O + L-histidinal + NAD(+) <-> 2 H(+) + NADH(2-) + L-histidine zwitterion in the intracellular. L-histidinal:NAD+ oxidoreductase (EC 1.1.1.23), encoded by Theth_1024 or MetaCyc_GHXV_1048_MONOMER.
- H(+) + NADH(2-) + L-histidinal <-> L-histidinol(1+) + NAD(+) in the intracellular. L-Histidinol:NAD+ oxidoreductase (EC 1.1.1.23), encoded by Theth_1024 or MetaCyc_GHXV_1048_MONOMER.
- L-histidinol(1+) + phosphate <-> L-histidinol phosphate(1-) + H2O in the intracellular. L-Histidinol-phosphate phosphohydrolase (EC 3.1.3.15), encoded by Theth_1514 or MetaCyc_GHXV_1547_MONOMER.
- H(+) + D-erythro-1-(imidazol-4-yl)glycerol 3-phosphate(2-) + 5-amino-1-(5-phospho-D-ribosyl)imidazole-4-carboxamide(2-) + L-glutamate <-> 5-[(5-phospho-1-deoxy-D-ribulos-1-ylimino)methylamino]-1-(5-phospho-D-ribosyl)imidazole-4-carboxamide + L-glutamine zwitterion in the intracellular. R04558 (EC 2.4.2.-, 4.1.3.-), encoded by Theth_1029 or Theth_1027 or MetaCyc_GHXV_1051_MONOMER or MetaCyc_GHXV_1053_MONOMER.
- 1-(5-phospho-D-ribosyl)-5-[(5-phospho-D-ribosylamino)methylideneamino]imidazole-4-carboxamide(4-) <-> 5-[(5-phospho-1-deoxy-D-ribulos-1-ylimino)methylamino]-1-(5-phospho-D-ribosyl)imidazole-4-carboxamide in the intracellular. N-(5'-Phospho-D-ribosylformimino)-5-amino-1- (5''-phospho-D-ribosyl)-4-imidazolecarboxamide ketol-isomerase (EC 5.3.1.16), encoded by Theth_1028 or MetaCyc_GHXV_1052_MONOMER.
- H(+) + 4-Imidazolone-5-propanoate <-> H(+) + H2O + trans-urocanate in the intracellular. 4,5-Dihydro-4-oxo-5-imidazolepropanoate hydro-lyase (EC 4.2.1.49), encoded by Theth_1683 or MetaCyc_GHXV_1717_MONOMER.
- ATP + 5-phosphoribosyl diphosphate <-> diphosphate(3-) + 1-(5-phospho-D-ribosyl)-ATP in the intracellular. 1-(5-phospho-D-ribosyl)-ATP:diphosphate phospho-alpha-D-ribosyl-transferase (EC 2.4.2.17), encoded by Theth_1022 or Theth_1023 or MetaCyc_GHXV_1047_MONOMER.
- H(+) + diphosphate(3-) + 1-(5-phosphoribosyl)-5'-AMP <-> 1-(5-phospho-D-ribosyl)-ATP + H2O in the intracellular. Phosphoribosyl-ATP pyrophosphohydrolase (EC 3.6.1.31), encoded by Theth_1030 or MetaCyc_GHXV_1054_MONOMER.
- 3-(imidazol-4-yl)-2-oxopropyl phosphate(2-) + H2O <-> D-erythro-1-(imidazol-4-yl)glycerol 3-phosphate(2-) in the intracellular. D-erythro-1-(Imidazol-4-yl)glycerol 3-phosphate hydro-lyase (EC 4.2.1.19), encoded by Theth_1026 or MetaCyc_GHXV_1050_MONOMER.
- 1-(5-phospho-D-ribosyl)-5-[(5-phospho-D-ribosylamino)methylideneamino]imidazole-4-carboxamide(4-) <-> 1-(5-phosphoribosyl)-5'-AMP + H2O in the intracellular. 1-(5-phospho-D-ribosyl)-AMP 1,6-hydrolase (EC 3.5.4.19), encoded by Theth_1030 or MetaCyc_GHXV_1054_MONOMER.
- H(+) + H2O + 4-Imidazolone-5-propanoate <-> H(+) + formyl-isoglutamine in the intracellular. R04282, no gene assigned.